Model Exported from COBRA Toolbox (hongzhonglu/yeast_GEM_multi_omics_analysis): Transport [c, vm]
Organism: Saccharomyces cerevisiae S288C
13 reactions.

- H2O (s_0803) <-> H2O (s_2976) in the cytoplasm. H2O transport, cytoplasm-vacuolar membrane, no gene assigned.
- H+ (s_0794) <-> H+ (s_3164) in the cytoplasm. H+ transport, cytoplasm-vacuolar membrane, no gene assigned.
- ATP (s_0434) <-> ATP (s_3341) in the cytoplasm. ATP transport, cytoplasm-vacuolar membrane, no gene assigned.
- ADP (s_0394) <-> ADP (s_3342) in the cytoplasm. ADP transport, cytoplasm-vacuolar membrane, no gene assigned.
- CO2 (s_0456) <-> CO2 (s_3165) in the cytoplasm. carbon dioxide transport, cytoplasm-vacuolar membrane, no gene assigned.
- 1-phosphatidyl-1D-myo-inositol 3,5-bisphosphate (1-16:0, 2-16:1) (s_3416) <-> 1-phosphatidyl-1D-myo-inositol 3,5-bisphosphate (1-16:0, 2-16:1) (s_3600) in the cytoplasm. 1-phosphatidyl-1D-myo-inositol 3,5-bisphosphate (1-16:0, 2-16:1) transport, vacuolar membrane-cytoplasm, no gene assigned.
- 1-phosphatidyl-1D-myo-inositol 3,5-bisphosphate (1-16:1, 2-16:1) (s_3417) <-> 1-phosphatidyl-1D-myo-inositol 3,5-bisphosphate (1-16:1, 2-16:1) (s_3601) in the cytoplasm. 1-phosphatidyl-1D-myo-inositol 3,5-bisphosphate (1-16:1, 2-16:1) transport, vacuolar membrane-cytoplasm, no gene assigned.
- 1-phosphatidyl-1D-myo-inositol 3,5-bisphosphate (1-18:0, 2-16:1) (s_3418) <-> 1-phosphatidyl-1D-myo-inositol 3,5-bisphosphate (1-18:0, 2-16:1) (s_3602) in the cytoplasm. 1-phosphatidyl-1D-myo-inositol 3,5-bisphosphate (1-18:0, 2-16:1) transport, vacuolar membrane-cytoplasm, no gene assigned.
- 1-phosphatidyl-1D-myo-inositol 3,5-bisphosphate (1-18:1, 2-16:1) (s_3419) <-> 1-phosphatidyl-1D-myo-inositol 3,5-bisphosphate (1-18:1, 2-16:1) (s_3603) in the cytoplasm. 1-phosphatidyl-1D-myo-inositol 3,5-bisphosphate (1-18:1, 2-16:1) transport, vacuolar membrane-cytoplasm, no gene assigned.
- 1-phosphatidyl-1D-myo-inositol 3,5-bisphosphate (1-16:0, 2-18:1) (s_3420) <-> 1-phosphatidyl-1D-myo-inositol 3,5-bisphosphate (1-16:0, 2-18:1) (s_3604) in the cytoplasm. 1-phosphatidyl-1D-myo-inositol 3,5-bisphosphate (1-16:0, 2-18:1) transport, vacuolar membrane-cytoplasm, no gene assigned.
- 1-phosphatidyl-1D-myo-inositol 3,5-bisphosphate (1-16:1, 2-18:1) (s_3421) <-> 1-phosphatidyl-1D-myo-inositol 3,5-bisphosphate (1-16:1, 2-18:1) (s_3605) in the cytoplasm. 1-phosphatidyl-1D-myo-inositol 3,5-bisphosphate (1-16:1, 2-18:1) transport, vacuolar membrane-cytoplasm, no gene assigned.
- 1-phosphatidyl-1D-myo-inositol 3,5-bisphosphate (1-18:0, 2-18:1) (s_3422) <-> 1-phosphatidyl-1D-myo-inositol 3,5-bisphosphate (1-18:0, 2-18:1) (s_3606) in the cytoplasm. 1-phosphatidyl-1D-myo-inositol 3,5-bisphosphate (1-18:0, 2-18:1) transport, vacuolar membrane-cytoplasm, no gene assigned.
- 1-phosphatidyl-1D-myo-inositol 3,5-bisphosphate (1-18:1, 2-18:1) (s_3423) <-> 1-phosphatidyl-1D-myo-inositol 3,5-bisphosphate (1-18:1, 2-18:1) (s_3607) in the cytoplasm. 1-phosphatidyl-1D-myo-inositol 3,5-bisphosphate (1-18:1, 2-18:1) transport, vacuolar membrane-cytoplasm, no gene assigned.